Cardiolipin Biosynthesis CL(8:0/13:0/a-13:0/i-15:0) (SMP0306984)

Organism: Mus musculus
Category: Metabolite Pathway / Metabolic

Summary:
Cardiolipin (CL) is an important component of the inner mitochondrial membrane where it constitutes about 20% of the total lipid composition. It is essential for the optimal function of numerous enzymes that are involved in mitochondrial energy metabolism (Wikipedia). Cardiolipin biosynthesis occurs mainly in the mitochondria, but there also exists an alternative synthesis route for CDP-diacylglycerol that takes place in the endoplasmic reticulum. This second route may supplement this pathway. All membrane-localized enzymes are coloured dark green in the image. First, dihydroxyacetone phosphate (or glycerone phosphate) from glycolysis is used by the cytosolic enzyme glycerol-3-phosphate dehydrogenase [NAD(+)] to synthesize sn-glycerol 3-phosphate. Second, the mitochondrial outer membrane enzyme glycerol-3-phosphate acyltransferase esterifies an acyl-group to the sn-1 position of sn-glycerol 3-phosphate to form 1-acyl-sn-glycerol 3-phosphate (lysophosphatidic acid or LPA). Third, the enzyme 1-acyl-sn-glycerol-3-phosphate acyltransferase converts LPA into phosphatidic acid (PA or 1,2-diacyl-sn-glycerol 3-phosphate) by esterifying an acyl-group to the sn-2 position of the glycerol backbone. PA is then transferred to the inner mitochondrial membrane to continue cardiolipin synthesis. Fourth, magnesium-dependent phosphatidate cytidylyltransferase catalyzes the conversion of PA into CDP-diacylglycerol. Fifth, CDP-diacylglycerol--glycerol-3-phosphate 3-phosphatidyltransferase synthesizes phosphatidylglycerophosphate (PGP). Sixth, phosphatidylglycerophosphatase and protein-tyrosine phosphatase dephosphorylates PGP to form phosphatidylglycerol (PG). Last, cardiolipin synthase catalyzes the synthesis of cardiolipin by transferring a phosphatidyl group from a second CDP-diacylglycerol to PG. It requires a divalent metal cation cofactor.

Reactions among these elements:
1. Dihydroxyacetone phosphate + NADH => Glycerol 3-phosphate + NAD; catalyst: Glycerol-3-phosphate dehydrogenase [NAD(+)], cytoplasmic (Gpd1)
2. Octanoyl-CoA + Glycerol 3-phosphate => Coenzyme A + LysoPA(8:0/0:0); catalyst: Glycerol-3-phosphate acyltransferase (Gpam)
3. LysoPA(8:0/0:0) + Tridecanoyl-CoA => Coenzyme A + PA(8:0/13:0); catalyst: 1-Acyl-sn-glycerol-3-phosphate acyltransferase epsilon

Proteins:
Glycerol-3-phosphate dehydrogenase [NAD(+)], cytoplasmic (Gpd1, P13707); Glycerol-3-phosphate dehydrogenase [NAD(+)], cytoplasmic (Gpd1, Q5DTS5); 1-Acyl-sn-glycerol-3-phosphate acyltransferase epsilon (Agpat5, Q9D1E8); 1-acyl-sn-glycerol-3-phosphate acyltransferase epsilon (Agpat5, Q8CGN6); Phosphatidate cytidylyltransferase 2 (Cds2, Q99L43); Phosphatidate cytidylyltransferase 2 (Cds2, Q6NSU1); CDP-diacylglycerol--glycerol-3-phosphate 3-phosphatidyltransferase, mitochondrial (Pgs1, Q8BHF7); CDP-diacylglycerol--glycerol-3-phosphate 3-phosphatidyltransferase, mitochondrial (Pgs1, Q8R4R7); Phosphatidylglycerophosphatase and protein-tyrosine phosphatase 1 (Ptpmt1, Q66GT5); Phosphatidylglycerophosphatase and protein-tyrosine phosphatase 1 (Ptpmt1, Q9D622); Glycerol-3-phosphate acyltransferase; Cardiolipin synthase

Genes in the diagram:
Gpam, Crls1

Metabolites:
CDP-DG(a-13:0/i-15:0); Coenzyme A; Cytidine monophosphate; Cytidine triphosphate; Dihydroxyacetone phosphate; Glycerol 3-phosphate; Hydrogen Ion; LysoPA(8:0/0:0); NAD; NADH; Octanoyl-CoA; PA(8:0/13:0); PG(16:0/16:0); Phosphate; Pyrophosphate; Tridecanoyl-CoA; Water

References:
PMID 3027100, PMID 3755721, PMID 3015943, PMID 1721057, PMID 16682971, PMID 16141072